Phosphatidylethanolamine Biosynthesis PE(PGF1alpha/15:0) (SMP0127659, PW129278)

Organism: Homo sapiens
Category: Metabolite Pathway / Metabolic

Reactions among these elements:
1. Ethanolamine + Adenosine triphosphate => O-Phosphoethanolamine + Adenosine diphosphate + Hydrogen Ion; catalyst: Choline/ethanolamine kinase (CHKA)
2. Cytidine triphosphate + O-Phosphoethanolamine => Pyrophosphate + CDP-ethanolamine; catalyst: Ethanolamine-phosphate cytidylyltransferase (PCYT2)

Proteins:
Choline/ethanolamine kinase (CHKB, Q9Y259); Ethanolamine-phosphate cytidylyltransferase (PCYT2, Q99447); PhosphatidylSerine SYnthase; Choline/EthanolaminePhosphoTransferase

Genes in the diagram:
CHKA, PTDSS1, PISD, CEPT1

Metabolites:
Adenosine diphosphate; Adenosine triphosphate; Carbon dioxide; CDP-ethanolamine; Choline; Cytidine monophosphate; Cytidine triphosphate; Ethanolamine; Hydrogen Ion; L-Serine; O-Phosphoethanolamine; Phosphatidylcholine; Pyrophosphate

Description:
Phosphatidylethanolamines (PE) are a class of phospholipids that incorporate a phosphoric acid headgroup into a diacylglycerol backbone. They are the second most abundant phospholipid in eukaryotic cell membranes, and contrary to phosphatidylcholine, it is concentrated with phosphatidylserine in the cell membrane's inner leaflet. In Homo sapiens, there exist two phosphatidylethanolamine biosynthesis pathways. In the visualization, all enzymes that are dark green in colour are membrane-localized. The first pathway synthesizes phosphatidylethanolamine from ethanolamine via the Kennedy pathway. First, the cytosol-localized enzyme choline/ethanolamine kinase catalyzes the conversion of choline into phosphocholine. Second, choline-phosphate cytidylyltransferase, localized to the endoplasmic reticulum membrane, catalyzes the conversion of phosphocholine to CDP-choline. Last, choline/ethanolaminephosphotransferase catalyzes phosphatidylcholine biosynthesis from CDP-choline. It requires either magnesium or manganese ions as cofactors. Phosphatidylethanolamine is also synthesized from phosphatidylserine at the mitochondrial inner membrane by phosphatidylserine decarboxylase. Phosphatidylserine, itself, is synthesized using a base-exchange reaction with phosphatidylcholine. This reaction is catalyzed by phosphatidylserine synthase which is located in the endoplasmic reticulum membrane.

References:
PMID 22791820, PMID 10893425, PMID 19915674, PMID 1618328, PMID 16554811, PMID 15489334, PMID 9083101, PMID 14702039